# Nucleotide metabolism - Diaphorobacter nitroreducens
KEGG pathway dpy01232
Organism: Diaphorobacter nitroreducens (Prokaryotes > Bacteria > Betaproteobacteria > Diaphorobacter)
Genes are placed on KEGG's reference pathway by orthology. The organism may not use every step.
Class: Pathway map

Deoxyribonucleotide biosynthesis, ADP/GDP/CDP/UDP => dATP/dGTP/dCTP/dUTP (module M00053, complete in this genome)
1) ADP => dADP. dADP + Thioredoxin disulfide + H2O <=> Thioredoxin + ADP (R02017, EC 1.17.4.1). Catalysed by ribonucleoside-diphosphate reductase alpha chain: BA022_12800, BA022_17710; ribonucleoside-diphosphate reductase beta chain: BA022_17705.
2) dADP <=> dATP. ATP + dADP <=> ADP + dATP (R01137, EC 2.7.4.6). Catalysed by nucleoside-diphosphate kinase: BA022_09375.
3) New starting compound: GDP => dGDP. dGDP + Thioredoxin disulfide + H2O <=> GDP + Thioredoxin (R02019, EC 1.17.4.1). Catalysed by ribonucleoside-diphosphate reductase alpha chain: BA022_12800, BA022_17710; ribonucleoside-diphosphate reductase beta chain: BA022_17705.
4) dGDP <=> dGTP. ATP + dGDP <=> ADP + dGTP (R01857, EC 2.7.4.6). Catalysed by nucleoside-diphosphate kinase: BA022_09375.
5) New starting compound: CDP => dCDP. dCDP + Thioredoxin disulfide + H2O <=> Thioredoxin + CDP (R02024, EC 1.17.4.1). Catalysed by ribonucleoside-diphosphate reductase alpha chain: BA022_12800, BA022_17710; ribonucleoside-diphosphate reductase beta chain: BA022_17705.
6) dCDP <=> dCTP. ATP + dCDP <=> ADP + dCTP (R02326, EC 2.7.4.6). Catalysed by nucleoside-diphosphate kinase: BA022_09375.
7) New starting compound: UDP <=> dUDP. dUDP + Thioredoxin disulfide + H2O <=> Thioredoxin + UDP (R02018, EC 1.17.4.1). Catalysed by ribonucleoside-diphosphate reductase alpha chain: BA022_12800, BA022_17710; ribonucleoside-diphosphate reductase beta chain: BA022_17705.
8) dUDP <=> dUTP. ATP + dUDP <=> ADP + dUTP (R02331, EC 2.7.4.6). Catalysed by nucleoside-diphosphate kinase: BA022_09375.

Pyrimidine deoxyribonucleotide biosynthesis, UDP => dTTP (module M00938, complete in this genome)
1) UDP <=> dUDP. Reaction R02018 (BA022_12800, BA022_17710, BA022_17705), as in step 7 of module M00053.
2) dUDP <=> dUTP. Reaction R02331 (BA022_09375), as in step 8 of module M00053.
3) dUTP => dUMP. dUTP + H2O <=> dUMP + Diphosphate (R02100, EC 3.6.1.23). Catalysed by dUTP diphosphatase: BA022_10200.
4) dUMP => dTMP. dUMP + 5,10-Methylenetetrahydrofolate <=> Dihydrofolate + dTMP (R02101, EC 2.1.1.45). Catalysed by thymidylate synthase: BA022_08220.
5) dTMP => dTDP. ATP + dTMP <=> ADP + dTDP (R02094, EC 2.7.4.9). Catalysed by dTMP kinase: BA022_03280.
6) dTDP <=> dTTP. ATP + dTDP <=> ADP + dTTP (R02093, EC 2.7.4.6). Catalysed by nucleoside-diphosphate kinase: BA022_09375.

Guanine ribonucleotide biosynthesis, IMP => GDP,GTP (module M00050, complete in this genome)
1) IMP => Xanthosine 5'-phosphate. IMP + NAD+ + H2O <=> Xanthosine 5'-phosphate + NADH + H+ (R01130, EC 1.1.1.205). Catalysed by IMP dehydrogenase: BA022_07475.
2) Xanthosine 5'-phosphate => GMP. ATP + Xanthosine 5'-phosphate + Ammonia <=> AMP + Diphosphate + GMP (R01230, EC 6.3.5.2). Catalysed by GMP synthase (glutamine-hydrolysing): BA022_04380, BA022_07470. Alternatively: ATP + Xanthosine 5'-phosphate + L-Glutamine + H2O <=> AMP + Diphosphate + GMP + L-Glutamate (R01231, EC 6.3.5.2). Catalysed by GMP synthase (glutamine-hydrolysing): BA022_04380, BA022_07470.
3) GMP <=> GDP. ATP + GMP <=> ADP + GDP (R00332, EC 2.7.4.8). Catalysed by guanylate kinase: BA022_10485.
4) GDP <=> GTP. ATP + GDP <=> ADP + GTP (R00330, EC 2.7.4.6). Catalysed by nucleoside-diphosphate kinase: BA022_09375.

Pyrimidine ribonucleotide biosynthesis, UMP => UDP/UTP,CDP/CTP (module M00052, complete in this genome)
1) UMP <=> UDP. ATP + UMP <=> ADP + UDP (R00158, EC 2.7.4.22). Catalysed by uridylate kinase: BA022_07660.
2) UDP <=> UTP. ATP + UDP <=> ADP + UTP (R00156, EC 2.7.4.6). Catalysed by nucleoside-diphosphate kinase: BA022_09375.
3) UTP => CTP. ATP + UTP + Ammonia <=> ADP + Orthophosphate + CTP (R00571, EC 6.3.4.2). Catalysed by CTP synthase: BA022_10210. Alternatively: ATP + UTP + L-Glutamine + H2O <=> ADP + Orthophosphate + CTP + L-Glutamate (R00573, EC 6.3.4.2). Catalysed by CTP synthase: BA022_10210.
4) CTP <=> CDP. ATP + CDP <=> ADP + CTP (R00570, EC 2.7.4.6). Catalysed by nucleoside-diphosphate kinase: BA022_09375.

Adenine ribonucleotide degradation, AMP => Urate (module M00958, complete in this genome)
1) AMP => IMP. Reaction R00181. No gene is listed for this step.
2) IMP => Inosine. IMP + H2O <=> Inosine + Orthophosphate (R01126, EC 3.1.3.5). Catalysed by 5'-nucleotidase: BA022_09015, BA022_11510; 5'/3'-nucleotidase: BA022_09405; 5'-nucleotidase / UDP-sugar diphosphatase: BA022_11365.
3) From the substrate of step 1: AMP => Adenosine. AMP + H2O <=> Adenosine + Orthophosphate (R00183, EC 3.1.3.5). Catalysed by 5'-nucleotidase: BA022_09015, BA022_11510; 5'/3'-nucleotidase: BA022_09405; 5'-nucleotidase / UDP-sugar diphosphatase: BA022_11365.
4) Adenosine => Inosine. Adenosine + H2O <=> Inosine + Ammonia (R01560, EC 3.5.4.4). Catalysed by adenosine deaminase: BA022_04300; purine-nucleoside/S-methyl-5'-thioadenosine phosphorylase / adenosine deaminase: BA022_05695.
5) Inosine <=> Hypoxanthine. Inosine + Orthophosphate <=> Hypoxanthine + alpha-D-Ribose 1-phosphate (R01863, EC 2.4.2.1). Catalysed by purine-nucleoside/S-methyl-5'-thioadenosine phosphorylase / adenosine deaminase: BA022_05695; purine/pyrimidine-nucleoside phosphorylase: BA022_02530.
6) Hypoxanthine => Xanthine. Hypoxanthine + NAD+ + H2O <=> Xanthine + NADH + H+ (R01768, EC 1.17.1.4). Catalysed by xanthine dehydrogenase small subunit: BA022_01465; xanthine dehydrogenase large subunit: BA022_01460.
7) Xanthine => Urate. Xanthine + NAD+ + H2O <=> Urate + NADH + H+ (R02103, EC 1.17.1.4). Catalysed by xanthine dehydrogenase small subunit: BA022_01465; xanthine dehydrogenase large subunit: BA022_01460.

Adenine ribonucleotide biosynthesis, IMP => ADP,ATP (module M00049, complete in this genome)
1) IMP => N6-(1,2-Dicarboxyethyl)-AMP. GTP + IMP + L-Aspartate <=> GDP + Orthophosphate + N6-(1,2-Dicarboxyethyl)-AMP (R01135, EC 6.3.4.4). Catalysed by adenylosuccinate synthase: BA022_09300.
2) N6-(1,2-Dicarboxyethyl)-AMP => AMP. N6-(1,2-Dicarboxyethyl)-AMP <=> Fumarate + AMP (R01083, EC 4.3.2.2). Catalysed by adenylosuccinate lyase: BA022_15505.
3) AMP <=> ADP. ATP + AMP <=> 2 ADP (R00127, EC 2.7.4.3). Catalysed by adenylate kinase: BA022_06290.
4) ADP <=> ATP. ATP + NDP <=> ADP + Nucleoside triphosphate (R00331, EC 2.7.4.6). Catalysed by nucleoside-diphosphate kinase: BA022_09375.

Guanine ribonucleotide degradation, GMP => Urate (module M00959, complete in this genome)
1) GMP => Guanosine. GMP + H2O <=> Guanosine + Orthophosphate (R01227, EC 3.1.3.5). Catalysed by 5'-nucleotidase: BA022_09015, BA022_11510; 5'/3'-nucleotidase: BA022_09405; 5'-nucleotidase / UDP-sugar diphosphatase: BA022_11365.
2) Guanosine <=> Guanine. Guanosine + Orthophosphate <=> Guanine + alpha-D-Ribose 1-phosphate (R02147, EC 2.4.2.1). Catalysed by purine-nucleoside/S-methyl-5'-thioadenosine phosphorylase / adenosine deaminase: BA022_05695; purine/pyrimidine-nucleoside phosphorylase: BA022_02530.
3) Guanine => Xanthine. Guanine + H2O <=> Xanthine + Ammonia (R01676, EC 3.5.4.3). Catalysed by guanine deaminase: BA022_09555.
4) Xanthine => Urate. Reaction R02103 (BA022_01465, BA022_01460), as in step 7 of module M00958.

Further reactions
AMP => Adenine. AMP + H2O <=> Adenine + D-Ribose 5-phosphate (R00182, EC 3.2.2.4). Catalysed by AMP nucleosidase: BA022_12490.
Adenine <=> AMP. AMP + Diphosphate <=> Adenine + 5-Phospho-alpha-D-ribose 1-diphosphate (R00190, EC 2.4.2.7). Catalysed by adenine phosphoribosyltransferase: BA022_14945.
Adenine => Hypoxanthine. Adenine + H2O <=> Hypoxanthine + Ammonia (R01244, EC 3.5.4.2). Catalysed by adenine deaminase: BA022_01495.
GMP => IMP. IMP + Ammonia + NADP+ <=> GMP + NADPH + H+ (R01134, EC 1.7.1.7). Catalysed by GMP reductase: BA022_00355.
dGTP => Deoxyguanosine. dGTP + H2O <=> Deoxyguanosine + Triphosphate (R01856, EC 3.1.5.1). Catalysed by dGTPase: BA022_11205.
dGMP => Deoxyguanosine. dGMP + H2O <=> Deoxyguanosine + Orthophosphate (R01968, EC 3.1.3.5). Catalysed by 5'-nucleotidase: BA022_09015, BA022_11510; 5'/3'-nucleotidase: BA022_09405; 5'-nucleotidase / UDP-sugar diphosphatase: BA022_11365.
dGMP <=> dGDP. ATP + dGMP <=> ADP + dGDP (R02090, EC 2.7.4.8). Catalysed by guanylate kinase: BA022_10485.
Uracil => UMP. UMP + Diphosphate <=> Uracil + 5-Phospho-alpha-D-ribose 1-diphosphate (R00966, EC 2.4.2.9). Catalysed by uracil phosphoribosyltransferase: BA022_05610; pyrimidine operon attenuation protein / uracil phosphoribosyltransferase: BA022_17885.
UMP => Uridine. UMP + H2O <=> Uridine + Orthophosphate (R00963, EC 3.1.3.5). Catalysed by 5'-nucleotidase: BA022_09015, BA022_11510; 5'/3'-nucleotidase: BA022_09405; 5'-nucleotidase / UDP-sugar diphosphatase: BA022_11365.
Uridine <=> Uracil. Uridine + Orthophosphate <=> Uracil + alpha-D-Ribose 1-phosphate (R01876, EC 2.4.2.2). Catalysed by purine/pyrimidine-nucleoside phosphorylase: BA022_02530.
CMP => Cytidine. CMP + H2O <=> Cytidine + Orthophosphate (R00511, EC 3.1.3.5). Catalysed by 5'-nucleotidase: BA022_09015, BA022_11510; 5'/3'-nucleotidase: BA022_09405; 5'-nucleotidase / UDP-sugar diphosphatase: BA022_11365.
Cytidine <=> Cytosine. Cytidine + Orthophosphate <=> Cytosine + alpha-D-Ribose 1-phosphate (R02296, EC 2.4.2.2). Catalysed by purine/pyrimidine-nucleoside phosphorylase: BA022_02530.
dUMP => dUDP. ATP + dUMP <=> ADP + dUDP (R02098, EC 2.7.4.9). Catalysed by dTMP kinase: BA022_03280.
dUMP => Deoxyuridine. dUMP + H2O <=> Deoxyuridine + Orthophosphate (R02102, EC 3.1.3.5). Catalysed by 5'-nucleotidase: BA022_09015, BA022_11510; 5'/3'-nucleotidase: BA022_09405; 5'-nucleotidase / UDP-sugar diphosphatase: BA022_11365.
dCMP => Deoxycytidine. dCMP + H2O <=> Deoxycytidine + Orthophosphate (R01664, EC 3.1.3.5). Catalysed by 5'-nucleotidase: BA022_09015, BA022_11510; 5'/3'-nucleotidase: BA022_09405; 5'-nucleotidase / UDP-sugar diphosphatase: BA022_11365.
dCTP => dUTP. dCTP + H2O <=> dUTP + Ammonia (R02325, EC 3.5.4.13). Catalysed by dCTP deaminase: dcd (BA022_09550).
dTMP => Thymidine. dTMP + H2O <=> Thymidine + Orthophosphate (R01569, EC 3.1.3.5). Catalysed by 5'-nucleotidase: BA022_09015, BA022_11510; 5'/3'-nucleotidase: BA022_09405; 5'-nucleotidase / UDP-sugar diphosphatase: BA022_11365.
Thymidine <=> Thymine. Thymidine + Orthophosphate <=> Thymine + 2-Deoxy-D-ribose 1-phosphate (R01570, EC 2.4.2.2). Catalysed by purine/pyrimidine-nucleoside phosphorylase: BA022_02530.
dTTP => dTMP. dTTP + H2O <=> dTMP + Diphosphate (R11323, EC 3.6.1.-). Catalysed by nucleoside triphosphate pyrophosphatase: BA022_05555.
Adenosine <=> AMP. ATP + Adenosine <=> ADP + AMP (R00185, EC 2.7.1.20). Catalysed by adenosine kinase: BA022_17695.
Adenosine <=> Adenine. Adenosine + Orthophosphate <=> Adenine + alpha-D-Ribose 1-phosphate (R01561, EC 2.4.2.1). Catalysed by purine-nucleoside/S-methyl-5'-thioadenosine phosphorylase / adenosine deaminase: BA022_05695; purine/pyrimidine-nucleoside phosphorylase: BA022_02530.
Xanthosine 5'-phosphate => Xanthosine. Xanthosine 5'-phosphate + H2O <=> Xanthosine + Orthophosphate (R02719, EC 3.1.3.5). Catalysed by 5'-nucleotidase: BA022_09015, BA022_11510; 5'/3'-nucleotidase: BA022_09405; 5'-nucleotidase / UDP-sugar diphosphatase: BA022_11365.
Xanthosine <=> Xanthine. Xanthosine + Orthophosphate <=> Xanthine + alpha-D-Ribose 1-phosphate (R02297, EC 2.4.2.1). Catalysed by purine/pyrimidine-nucleoside phosphorylase: BA022_02530.
ATP => dATP. ATP + Formate <=> dATP + CO2 + H2O (R11634, EC 1.1.98.6). Catalysed by ribonucleoside-triphosphate reductase (formate): BA022_14405.
GTP => dGTP. GTP + Formate <=> dGTP + CO2 + H2O (R11633, EC 1.1.98.6). Catalysed by ribonucleoside-triphosphate reductase (formate): BA022_14405.
UTP => UMP. UTP + H2O <=> UMP + Diphosphate (R00662, EC 3.6.1.-). Catalysed by nucleoside triphosphate pyrophosphatase: BA022_05555; UTP pyrophosphatase: BA022_01920.
UTP => dUTP. UTP + Formate <=> dUTP + CO2 + H2O (R11635, EC 1.1.98.6). Catalysed by ribonucleoside-triphosphate reductase (formate): BA022_14405.
CTP => CMP. CTP + H2O <=> CMP + Diphosphate (R00515, EC 3.6.1.-). Catalysed by nucleoside triphosphate pyrophosphatase: BA022_05555.
CTP => dCTP. CTP + Formate <=> dCTP + CO2 + H2O (R11636, EC 1.1.98.6). Catalysed by ribonucleoside-triphosphate reductase (formate): BA022_14405.
XTP => Xanthosine 5'-phosphate. XTP + H2O <=> Xanthosine 5'-phosphate + Diphosphate (R02720, EC 3.6.1.66). Catalysed by XTP/dITP diphosphohydrolase: BA022_04295, BA022_10510.
dIDP <=> dITP. ATP + dIDP <=> ADP + dITP (R03530, EC 2.7.4.6). Catalysed by nucleoside-diphosphate kinase: BA022_09375.
dITP => 2'-Deoxyinosine 5'-phosphate. dITP + H2O <=> 2'-Deoxyinosine 5'-phosphate + Diphosphate (R03531, EC 3.6.1.66). Catalysed by XTP/dITP diphosphohydrolase: BA022_04295, BA022_10510.
2'-Deoxyinosine 5'-phosphate => Deoxyinosine. 2'-Deoxyinosine 5'-phosphate + H2O <=> Deoxyinosine + Orthophosphate (R12958, EC 3.1.3.5). Catalysed by 5'-nucleotidase: BA022_09015, BA022_11510; 5'/3'-nucleotidase: BA022_09405; 5'-nucleotidase / UDP-sugar diphosphatase: BA022_11365.
IDP <=> ITP. ATP + IDP <=> ADP + ITP (R00722, EC 2.7.4.6). Catalysed by nucleoside-diphosphate kinase: BA022_09375.
dAMP <=> dADP. ATP + dAMP <=> ADP + dADP (R01547, EC 2.7.4.3). Catalysed by adenylate kinase: BA022_06290.
dAMP => Deoxyadenosine. dAMP + H2O <=> Deoxyadenosine + Orthophosphate (R02088, EC 3.1.3.5). Catalysed by 5'-nucleotidase: BA022_09015, BA022_11510; 5'/3'-nucleotidase: BA022_09405; 5'-nucleotidase / UDP-sugar diphosphatase: BA022_11365.
Deoxyadenosine => Deoxyinosine. Deoxyadenosine + H2O <=> Deoxyinosine + Ammonia (R02556, EC 3.5.4.4). Catalysed by adenosine deaminase: BA022_04300.

Modules complete in this genome
Adenine ribonucleotide biosynthesis, IMP => ADP,ATP (M00049)
Guanine ribonucleotide biosynthesis, IMP => GDP,GTP (M00050)
Pyrimidine ribonucleotide biosynthesis, UMP => UDP/UTP,CDP/CTP (M00052)
Deoxyribonucleotide biosynthesis, ADP/GDP/CDP/UDP => dATP/dGTP/dCTP/dUTP (M00053)
Pyrimidine deoxyribonucleotide biosynthesis, UDP => dTTP (M00938)
Guanine ribonucleotide degradation, GMP => Urate (M00959)
Adenine ribonucleotide degradation, AMP => Urate (M00958)
